Oxford Tomato Core Model (corihart/Thesis_code): chorismate biosynthesis
Organism: an organism or community that the file does not name
14 reactions.

1. DAHPSYN-RXN:2-dehydro-3-deoxyphosphoheptonate aldolase (DAHPSYN_RXN_p_00), EC 2.5.1.54
   H2O + ERYTHROSE-4P + PHOSPHO-ENOL-PYRUVATE => 3-DEOXY-D-ARABINO-HEPTULOSONATE-7-P + Pi  (p_00)

2. 3-DEHYDROQUINATE-SYNTHASE-RXN:NIL (3_DEHYDROQUINATE_SYNTHASE_RXN_p_00), EC 4.2.3.4
   3-DEOXY-D-ARABINO-HEPTULOSONATE-7-P => DEHYDROQUINATE + Pi  (p_00)

3. 3-DEHYDROQUINATE-DEHYDRATASE-RXN:NIL (3_DEHYDROQUINATE_DEHYDRATASE_RXN_p_00), EC 4.2.1.10
   DEHYDROQUINATE => H+ + 3-DEHYDRO-SHIKIMATE + H2O  (p_00)

4. SHIKIMATE-5-DEHYDROGENASE-RXN:Shikimate 5-dehydrogenase (SHIKIMATE_5_DEHYDROGENASE_RXN_p_00), EC 1.1.1.25
   2 H+ + 3-DEHYDRO-SHIKIMATE + NADPH => NADP + SHIKIMATE  (p_00)

5. SHIKIMATE-KINASE-RXN:shikimate-kinase (SHIKIMATE_KINASE_RXN_p_00), EC 2.7.1.71
   0.1 aATP + SHIKIMATE + 0.9 ATP => 0.9 H+ + 0.8 ADP + 0.2 aADP + SHIKIMATE-5P  (p_00)

6. 2.5.1.19-RXN:NIL (2.5.1.19_RXN_p_00)
   SHIKIMATE-5P + PHOSPHO-ENOL-PYRUVATE => Pi + 3-ENOLPYRUVYL-SHIKIMATE-5P  (p_00)

7. CHORISMATE-SYNTHASE-RXN:Chorismate synthase (CHORISMATE_SYNTHASE_RXN_p_00), EC 4.2.3.5
   3-ENOLPYRUVYL-SHIKIMATE-5P => CHORISMATE + Pi  (p_00)

8. DAHPSYN-RXN:2-dehydro-3-deoxyphosphoheptonate aldolase (DAHPSYN_RXN_p_12), EC 2.5.1.54
   H2O + ERYTHROSE-4P + PHOSPHO-ENOL-PYRUVATE => 3-DEOXY-D-ARABINO-HEPTULOSONATE-7-P + Pi  (p_12)

9. 3-DEHYDROQUINATE-SYNTHASE-RXN:NIL (3_DEHYDROQUINATE_SYNTHASE_RXN_p_12), EC 4.2.3.4
   3-DEOXY-D-ARABINO-HEPTULOSONATE-7-P => DEHYDROQUINATE + Pi  (p_12)

10. 3-DEHYDROQUINATE-DEHYDRATASE-RXN:NIL (3_DEHYDROQUINATE_DEHYDRATASE_RXN_p_12), EC 4.2.1.10
   DEHYDROQUINATE => 3-DEHYDRO-SHIKIMATE + H+ + H2O  (p_12)

11. SHIKIMATE-5-DEHYDROGENASE-RXN:Shikimate 5-dehydrogenase (SHIKIMATE_5_DEHYDROGENASE_RXN_p_12), EC 1.1.1.25
   2 H+ + 3-DEHYDRO-SHIKIMATE + NADPH => NADP + SHIKIMATE  (p_12)

12. SHIKIMATE-KINASE-RXN:shikimate-kinase (SHIKIMATE_KINASE_RXN_p_12), EC 2.7.1.71
   SHIKIMATE + 0.1 aATP + 0.9 ATP => SHIKIMATE-5P + 0.9 H+ + 0.8 ADP + 0.2 aADP  (p_12)

13. 2.5.1.19-RXN:NIL (2.5.1.19_RXN_p_12)
   SHIKIMATE-5P + PHOSPHO-ENOL-PYRUVATE => 3-ENOLPYRUVYL-SHIKIMATE-5P + Pi  (p_12)

14. CHORISMATE-SYNTHASE-RXN:Chorismate synthase (CHORISMATE_SYNTHASE_RXN_p_12), EC 4.2.3.5
   3-ENOLPYRUVYL-SHIKIMATE-5P => CHORISMATE + Pi  (p_12)